Glutamate metabolism in an organism or community that the file does not name
Subsystem of Pseudomonas_E_sp_S3_bc03 (TheMEMOLab/SalmonMicrobialGenomeAtlas_SMGA), a genome-scale metabolic model of an organism or community that the file does not name. It holds 11 reactions and 30 genes.

reaction | equation | compartment | EC | gene rule | PMID
glutamate racemase | D-Glutamate <-> L-glutamate | cytosol | 5.1.1.3 | Pseudomonas_E_sp._S3_bc03__testmultiplegenomes.RAST.CDS.3803 | -
L-Alanine Transaminase | 2-Oxoglutarate + L-alanine <-> L-glutamate + Pyruvate | cytosol | 2.6.1.2 | Pseudomonas_E_sp._S3_bc03__testmultiplegenomes.RAST.CDS.4279 or Pseudomonas_E_sp._S3_bc03__testmultiplegenomes.RAST.CDS.4728 | -
Glutamine Synthetase | ATP + L-glutamate + Ammonium -> ADP + L-glutamine + H+ + phosphate | cytosol | 6.3.1.2 | Pseudomonas_E_sp._S3_bc03__testmultiplegenomes.RAST.CDS.2366 or (Pseudomonas_E_sp._S3_bc03__testmultiplegenomes.RAST.CDS.4450 or Pseudomonas_E_sp._S3_bc03__testmultiplegenomes.RAST.CDS.3104 or Pseudomonas_E_sp._S3_bc03__testmultiplegenomes.RAST.CDS.5946 or Pseudomonas_E_sp._S3_bc03__testmultiplegenomes.RAST.CDS.3106 or Pseudomonas_E_sp._S3_bc03__testmultiplegenomes.RAST.CDS.404 or Pseudomonas_E_sp._S3_bc03__testmultiplegenomes.RAST.CDS.383 or Pseudomonas_E_sp._S3_bc03__testmultiplegenomes.RAST.CDS.5877) | -
glutaminase | L-glutamine + H2O -> L-glutamate + Ammonium | cytosol | 1.4.1.13, 1.4.7.1, 3.5.1.2 | Pseudomonas_E_sp._S3_bc03__testmultiplegenomes.RAST.CDS.370 or Pseudomonas_E_sp._S3_bc03__testmultiplegenomes.RAST.CDS.1907 or Pseudomonas_E_sp._S3_bc03__testmultiplegenomes.RAST.CDS.1908 | -
Glutamate Decarboxylase | L-glutamate + H+ -> 4-Aminobutanoate + CO2 | cytosol | 4.1.1.15 | - | -
4-aminobutyrate transaminase | 4-Aminobutanoate + 2-Oxoglutarate -> L-glutamate + Succinic semialdehyde | cytosol | 2.6.1.19 | Pseudomonas_E_sp._S3_bc03__testmultiplegenomes.RAST.CDS.2523 | -
glutamate dehydrogenase (NAD) | L-glutamate + H2O + NAD+ -> 2-Oxoglutarate + H+ + NADH + Ammonium | cytosol | 1.4.1.2, 1.4.1.3, 1.4.1.4 | Pseudomonas_E_sp._S3_bc03__testmultiplegenomes.RAST.CDS.163 or Pseudomonas_E_sp._S3_bc03__testmultiplegenomes.RAST.CDS.164 | -
glutamate dehydrogenase (NADP) | L-glutamate + H2O + NADP+ <-> 2-Oxoglutarate + H+ + NADPH + Ammonium | cytosol | 1.4.1.13, 1.4.1.3, 1.4.1.4 | (Pseudomonas_E_sp._S3_bc03__testmultiplegenomes.RAST.CDS.4758 or Pseudomonas_E_sp._S3_bc03__testmultiplegenomes.RAST.CDS.658 or Pseudomonas_E_sp._S3_bc03__testmultiplegenomes.RAST.CDS.2834 or Pseudomonas_E_sp._S3_bc03__testmultiplegenomes.RAST.CDS.5676 or Pseudomonas_E_sp._S3_bc03__testmultiplegenomes.RAST.CDS.4856 or Pseudomonas_E_sp._S3_bc03__testmultiplegenomes.RAST.CDS.1420 or Pseudomonas_E_sp._S3_bc03__testmultiplegenomes.RAST.CDS.3505 or Pseudomonas_E_sp._S3_bc03__testmultiplegenomes.RAST.CDS.1118 or Pseudomonas_E_sp._S3_bc03__testmultiplegenomes.RAST.CDS.1399 or Pseudomonas_E_sp._S3_bc03__testmultiplegenomes.RAST.CDS.2297) or Pseudomonas_E_sp._S3_bc03__testmultiplegenomes.RAST.CDS.2296 or Pseudomonas_E_sp._S3_bc03__testmultiplegenomes.RAST.CDS.3660 | -
L-Glutamate:NADP+ oxidoreductase (transaminating) | 2 L-glutamate + NADP+ <-> 2-Oxoglutarate + L-glutamine + H+ + NADPH | cytosol | - | (Pseudomonas_E_sp._S3_bc03__testmultiplegenomes.RAST.CDS.3505 or Pseudomonas_E_sp._S3_bc03__testmultiplegenomes.RAST.CDS.1118 or Pseudomonas_E_sp._S3_bc03__testmultiplegenomes.RAST.CDS.1399 or Pseudomonas_E_sp._S3_bc03__testmultiplegenomes.RAST.CDS.2297 or Pseudomonas_E_sp._S3_bc03__testmultiplegenomes.RAST.CDS.4856 or Pseudomonas_E_sp._S3_bc03__testmultiplegenomes.RAST.CDS.5676 or Pseudomonas_E_sp._S3_bc03__testmultiplegenomes.RAST.CDS.1420 or Pseudomonas_E_sp._S3_bc03__testmultiplegenomes.RAST.CDS.4758 or Pseudomonas_E_sp._S3_bc03__testmultiplegenomes.RAST.CDS.658 or Pseudomonas_E_sp._S3_bc03__testmultiplegenomes.RAST.CDS.2834) and Pseudomonas_E_sp._S3_bc03__testmultiplegenomes.RAST.CDS.2296 | -
(S)-1-pyrroline-5-carboxylate:NADP+ oxidoreductase | 1-Pyrroline-5-carboxylate + 2 H2O + NADP+ <-> L-glutamate + H+ + NADPH | cytosol | - | Pseudomonas_E_sp._S3_bc03__testmultiplegenomes.RAST.CDS.2242 | -
1-pyrroline-5-carboxylate dehydrogenase | L-Glutamate 5-semialdehyde + H2O + NAD+ -> L-glutamate + 2 H+ + NADH | cytosol | 1.2.1.88, 1.5.1.12 | Pseudomonas_E_sp._S3_bc03__testmultiplegenomes.RAST.CDS.2242 | -